De Novo Triacylglycerol Biosynthesis TG(15:0/22:6(4Z,7Z,10Z,13Z,16Z,19Z)/22:6(4Z,7Z,10Z,13Z,16Z,19Z)) (SMP0017613, PW018488)

Organism: Homo sapiens
Category: Metabolic

Description:
A triglyceride (TG, triacylglycerol, TAG, or triacylglyceride) is an ester derived from glycerol and three fatty acids. Triglycerides are the main constituents of body fat in humans and other animals, as well as vegetable fat. They are also present in the blood to enable the bidirectional transference of adipose fat and blood glucose from the liver, and are a major component of human skin oils. (Wikipedia) De novo biosynthesis of triglycerides is also known as the phosphatidic acid pathway, and it is mainly associated with the liver and adipose tissue. All membrane-localized enzymes are coloured dark green in the image. First, dihydroxyacetone phosphate (or glycerone phosphate) from glycolysis is used by the cytosolic enzyme glycerol-3-phosphate dehydrogenase [NAD(+)] to synthesize sn-glycerol 3-phosphate. Second, the mitochondrial outer membrane enzyme glycerol-3-phosphate acyltransferase esterifies an acyl-group to the sn-1 position of sn-glycerol 3-phosphate to form 1-acyl-sn-glycerol 3-phosphate (lysophosphatidic acid or LPA). The next three steps are localized to the endoplasmic reticulum membrane. The enzyme 1-acyl-sn-glycerol-3-phosphate acyltransferase converts LPA into phosphatidic acid (1,2-diacyl-sn-glycerol 3-phosphate) by esterifying an acyl-group to the sn-2 position of the glycerol backbone. Next, magnesium-dependent phosphatidate phosphatase catalyzes the conversion of phosphatidic acid into diacylglycerol. Last, the enzyme diacylglycerol O-acyltransferase synthesizes triacylglycerol from diacylglycerol and a fatty acyl-CoA.

Reactions and transport:
1. NADH + Dihydroxyacetone phosphate + Hydrogen Ion => NAD + Glycerol 3-phosphate; catalyst: Glycerol-3-phosphate dehydrogenase [NAD(+)], cytoplasmic (GPD1)
2. Pentadecanoyl-CoA + Glycerol 3-phosphate => Coenzyme A + LPA(15:0/0:0); catalyst: Glycerol-3-phosphate acyltransferase 1, mitochondrial (GPAM)
3. Docosahexaenoyl-CoA + LPA(15:0/0:0) => Coenzyme A + PA(15:0/22:6(4Z,7Z,10Z,13Z,16Z,19Z)); catalyst: 1-acyl-sn-glycerol-3-phosphate acyltransferase alpha (AGPAT1)
4. Water + PA(15:0/22:6(4Z,7Z,10Z,13Z,16Z,19Z)) => DG(15:0/22:6(4Z,7Z,10Z,13Z,16Z,19Z)/0:0) + Phosphate; catalyst: Phosphatidate phosphatase LPIN1 (LPIN1)
5. Docosahexaenoyl-CoA + DG(15:0/22:6(4Z,7Z,10Z,13Z,16Z,19Z)/0:0) => Coenzyme A + TG(15:0/22:6(4Z,7Z,10Z,13Z,16Z,19Z)/22:6(4Z,7Z,10Z,13Z,16Z,19Z)); catalyst: Diacylglycerol O-acyltransferase 1 (DGAT1)

Linked pathways:
Glycolysis via Dihydroxyacetone phosphate

Proteins:
Glycerol-3-phosphate acyltransferase 1, mitochondrial (GPAM, Q9HCL2); Glycerol-3-phosphate dehydrogenase [NAD(+)], cytoplasmic (GPD1, P21695); 1-acyl-sn-glycerol-3-phosphate acyltransferase alpha (AGPAT1, Q99943); Diacylglycerol O-acyltransferase 1 (DGAT1, O75907); Phosphatidate phosphatase LPIN1 (LPIN1, Q14693)

Metabolites:
Coenzyme A; DG(15:0/22:6(4Z,7Z,10Z,13Z,16Z,19Z)/0:0); Dihydroxyacetone phosphate; Docosahexaenoyl-CoA; Glycerol 3-phosphate; Hydrogen Ion; LPA(15:0/0:0); NAD; NADH; PA(15:0/22:6(4Z,7Z,10Z,13Z,16Z,19Z)); Pentadecanoyl-CoA; Phosphate; TG(15:0/22:6(4Z,7Z,10Z,13Z,16Z,19Z)/22:6(4Z,7Z,10Z,13Z,16Z,19Z)); Water

References:
PMID 18238778, PMID 21873652, PMID 16214399, PMID 8944226, PMID 24549054, PMID 7772607, PMID 14702039, PMID 17974005